One subsystem of AGORA2 Tyzzerella nov ERR171258, a genome-scale metabolic model of Tyzzerella nov ERR171258, version 2.01: 3 reactions and 4 genes.

- D-Fructose 1-phosphate ⇌ Dihydroxyacetone phosphate + D-Glyceraldehyde in the cytosol. D-Fructose 1-Phosphate D-Glyceraldehyde-3-Phosphate-Lyase (EC 4.1.2.13), encoded by ERR171258.contigs.RAST.CDS.1096.
- ATP + D-Fructose → ADP + D-Fructose 6-phosphate + H+ in the cytosol. Hexokinase (D-Fructose:ATP) (EC 2.7.1.1, 2.7.1.4), encoded by ERR171258.contigs.RAST.CDS.1691 or ERR171258.contigs.RAST.CDS.1976.
- H2O + mannotriose (beta-1,4) ⇌ D-Galactose + Melibiose in the cytosol. Alpha-galactosidase (EC 3.2.1.22), encoded by ERR171258.contigs.RAST.CDS.1973.

Subsystem: Fructose and mannose metabolism